Model Exported from COBRA Toolbox (emilpaulitz/PCM): MetaCyc:L-arginine degradation VI (arginase 2 pathway)
Organism: an organism or community that the file does not name
6 reactions and 1 gene.

reaction | equation | compartment | EC | gene rule | PMID
L-arginine amidinohydrolase | H2O, water + L-Arginine + 0.00931979 prot_Q9ZPF5 => L-Ornithine + Urea | chloroplast | 3.5.3.1 | At4g08870 | -
L-arginine amidinohydrolase (reversible) | L-Ornithine + Urea + 0.00931979 prot_Q9ZPF5 => H2O, water + L-Arginine | chloroplast | 3.5.3.1 | At4g08870 | -
(spontaneous) (reversible) | H2O, water + H+, proton + (S)-1-pyrroline-5-carboxylate => L-glutamic | chloroplast | - | - | -
L-ornithine:2-oxo-acid aminotransferase (reversible) | Glutamate + L-glutamic + 0.447825 prot_standard => alpha-Ketoglutarate, 2-Oxoglutarate + L-Ornithine + H+, proton | chloroplast | 2.6.1.13 | - | -
L-ornithine:2-oxo-acid aminotransferase | alpha-Ketoglutarate, 2-Oxoglutarate + L-Ornithine + H+, proton + 0.447825 prot_standard => Glutamate + L-glutamic | chloroplast | 2.6.1.13 | - | -
(spontaneous) | L-glutamic => H2O, water + H+, proton + (S)-1-pyrroline-5-carboxylate | chloroplast | - | - | -